One subsystem of Model Exported from COBRA Toolbox (emilpaulitz/PCM), a genome-scale metabolic model of an organism or community that the file does not name: 5926 reactions and 125 genes (part 23 of 223).

reaction | equation | compartment | EC | gene rule | PMID
photosystem II | 2 H2O, water [chloroplast] + 4 H+, proton [chloroplast] + 4 Photon [chloroplast] + 2 Plastoquinone-9 [chloroplast] + 0.00847227 prot_G00024 [chloroplast] + 0.00585607 prot_G00137 [chloroplast] + 0.00852701 prot_G00232 [chloroplast] + 0.0043989 prot_G00284 [chloroplast] + 0.00411388 prot_G00503 [chloroplast] + 0.00354605 prot_G00579 [chloroplast] + 0.00334461 prot_G00816 [chloroplast] + 0.00721216 prot_G01079 [chloroplast] + 0.0106338 prot_G01365 [chloroplast] + 0.0266649 prot_G01619 [chloroplast] + 0.0033811 prot_G01636 [chloroplast] + 0.0170967 prot_G01639 [chloroplast] + 0.0118793 prot_G01706 [chloroplast] + 0.0144323 prot_P56761 [chloroplast] + 0.00342562 prot_P56779 [chloroplast] + 0.00150243 prot_P56781 [chloroplast] + 0.0025454 prot_P56782 [chloroplast] + 0.00239724 prot_P56790 [chloroplast] + 0.00163125 prot_P60129 [chloroplast] + 0.00139477 prot_P61839 [chloroplast] + 0.00161446 prot_P62095 [chloroplast] + 0.00152104 prot_P62100 [chloroplast] + 0.00138054 prot_P62109 [chloroplast] + 0.00172321 prot_P62113 [chloroplast] => O2, oxygen [chloroplast] + 4 H+, proton [thylakoidLumen] + 2 Plastoquinol-9 [chloroplast] | several | 1.10.3.9 | ATTanz_1_CG10190 and ATTanz_1_CG10500 and ATTanz_1_CG10930 and ATTanz_1_CG11040 and ATTanz_1_1G15490 and ATTanz_1_1G42390 and ATTanz_1_1G59910 and ATTanz_1_1G70640 and ATTanz_1_2G14190 and ATTanz_1_2G29960 and ATTanz_1_3G30260 and ATTanz_1_4G28350 and ATTanz_1_5G66040 and AtCg00070 and AtCg00080 and AtCg00220 and AtCg00270 and AtCg00300 and AtCg00550 and AtCg00560 and AtCg00570 and AtCg00580 and AtCg00690 and AtCg00700 | -
photosystem II | 2 H2O, water [chloroplast] + 4 H+, proton [chloroplast] + 4 Photon [chloroplast] + 2 Plastoquinone-9 [chloroplast] + 0.00847227 prot_G00024 [chloroplast] + 0.00585607 prot_G00137 [chloroplast] + 0.00852701 prot_G00232 [chloroplast] + 0.0043989 prot_G00284 [chloroplast] + 0.00411388 prot_G00503 [chloroplast] + 0.00354605 prot_G00579 [chloroplast] + 0.00334461 prot_G00816 [chloroplast] + 0.00721216 prot_G01079 [chloroplast] + 0.0106338 prot_G01365 [chloroplast] + 0.0033811 prot_G01636 [chloroplast] + 0.0170967 prot_G01717 [chloroplast] + 0.0118793 prot_G01726 [chloroplast] + 0.014829 prot_G01779 [chloroplast] + 0.0144323 prot_P56761 [chloroplast] + 0.00342562 prot_P56779 [chloroplast] + 0.00150243 prot_P56781 [chloroplast] + 0.0025454 prot_P56782 [chloroplast] + 0.00239724 prot_P56790 [chloroplast] + 0.00163125 prot_P60129 [chloroplast] + 0.00139477 prot_P61839 [chloroplast] + 0.00161446 prot_P62095 [chloroplast] + 0.00152104 prot_P62100 [chloroplast] + 0.00138054 prot_P62109 [chloroplast] + 0.00172321 prot_P62113 [chloroplast] => O2, oxygen [chloroplast] + 4 H+, proton [thylakoidLumen] + 2 Plastoquinol-9 [chloroplast] | several | 1.10.3.9 | ATTanz_1_CG10040 and ATTanz_1_CG10430 and ATTanz_1_CG11040 and ATTanz_1_CG11150 and ATTanz_1_1G15490 and ATTanz_1_1G42390 and ATTanz_1_1G59910 and ATTanz_1_1G70640 and ATTanz_1_2G14190 and ATTanz_1_2G29960 and ATTanz_1_3G30260 and ATTanz_1_4G28350 and ATTanz_1_5G66040 and AtCg00070 and AtCg00080 and AtCg00220 and AtCg00270 and AtCg00300 and AtCg00550 and AtCg00560 and AtCg00570 and AtCg00580 and AtCg00690 and AtCg00700 | -
photosystem II | 2 H2O, water [chloroplast] + 4 H+, proton [chloroplast] + 4 Photon [chloroplast] + 2 Plastoquinone-9 [chloroplast] + 0.00847227 prot_G00024 [chloroplast] + 0.00585607 prot_G00137 [chloroplast] + 0.00852701 prot_G00232 [chloroplast] + 0.0043989 prot_G00284 [chloroplast] + 0.00411388 prot_G00503 [chloroplast] + 0.00354605 prot_G00579 [chloroplast] + 0.00334461 prot_G00816 [chloroplast] + 0.00721216 prot_G01079 [chloroplast] + 0.0106338 prot_G01365 [chloroplast] + 0.0170967 prot_G01601 [chloroplast] + 0.0118793 prot_G01726 [chloroplast] + 0.0033811 prot_G01740 [chloroplast] + 0.014829 prot_G01779 [chloroplast] + 0.0144323 prot_P56761 [chloroplast] + 0.00342562 prot_P56779 [chloroplast] + 0.00150243 prot_P56781 [chloroplast] + 0.0025454 prot_P56782 [chloroplast] + 0.00239724 prot_P56790 [chloroplast] + 0.00163125 prot_P60129 [chloroplast] + 0.00139477 prot_P61839 [chloroplast] + 0.00161446 prot_P62095 [chloroplast] + 0.00152104 prot_P62100 [chloroplast] + 0.00138054 prot_P62109 [chloroplast] + 0.00172321 prot_P62113 [chloroplast] => O2, oxygen [chloroplast] + 4 H+, proton [thylakoidLumen] + 2 Plastoquinol-9 [chloroplast] | several | 1.10.3.9 | ATTanz_1_CG10040 and ATTanz_1_CG10430 and ATTanz_1_CG11030 and ATTanz_1_CG11160 and ATTanz_1_1G15490 and ATTanz_1_1G42390 and ATTanz_1_1G59910 and ATTanz_1_1G70640 and ATTanz_1_2G14190 and ATTanz_1_2G29960 and ATTanz_1_3G30260 and ATTanz_1_4G28350 and ATTanz_1_5G66040 and AtCg00070 and AtCg00080 and AtCg00220 and AtCg00270 and AtCg00300 and AtCg00550 and AtCg00560 and AtCg00570 and AtCg00580 and AtCg00690 and AtCg00700 | -
photosystem II | 2 H2O, water [chloroplast] + 4 H+, proton [chloroplast] + 4 Photon [chloroplast] + 2 Plastoquinone-9 [chloroplast] + 0.00847227 prot_G00024 [chloroplast] + 0.00585607 prot_G00137 [chloroplast] + 0.00852701 prot_G00232 [chloroplast] + 0.0043989 prot_G00284 [chloroplast] + 0.00411388 prot_G00503 [chloroplast] + 0.00354605 prot_G00579 [chloroplast] + 0.00334461 prot_G00816 [chloroplast] + 0.00721216 prot_G01079 [chloroplast] + 0.0106338 prot_G01365 [chloroplast] + 0.0033811 prot_G01568 [chloroplast] + 0.0170967 prot_G01673 [chloroplast] + 0.0118793 prot_G01726 [chloroplast] + 0.014829 prot_G01779 [chloroplast] + 0.0144323 prot_P56761 [chloroplast] + 0.00342562 prot_P56779 [chloroplast] + 0.00150243 prot_P56781 [chloroplast] + 0.0025454 prot_P56782 [chloroplast] + 0.00239724 prot_P56790 [chloroplast] + 0.00163125 prot_P60129 [chloroplast] + 0.00139477 prot_P61839 [chloroplast] + 0.00161446 prot_P62095 [chloroplast] + 0.00152104 prot_P62100 [chloroplast] + 0.00138054 prot_P62109 [chloroplast] + 0.00172321 prot_P62113 [chloroplast] => O2, oxygen [chloroplast] + 4 H+, proton [thylakoidLumen] + 2 Plastoquinol-9 [chloroplast] | several | 1.10.3.9 | ATTanz_1_CG10040 and ATTanz_1_CG10430 and ATTanz_1_CG10940 and ATTanz_1_CG11250 and ATTanz_1_1G15490 and ATTanz_1_1G42390 and ATTanz_1_1G59910 and ATTanz_1_1G70640 and ATTanz_1_2G14190 and ATTanz_1_2G29960 and ATTanz_1_3G30260 and ATTanz_1_4G28350 and ATTanz_1_5G66040 and AtCg00070 and AtCg00080 and AtCg00220 and AtCg00270 and AtCg00300 and AtCg00550 and AtCg00560 and AtCg00570 and AtCg00580 and AtCg00690 and AtCg00700 | -
photosystem II | 2 H2O, water [chloroplast] + 4 H+, proton [chloroplast] + 4 Photon [chloroplast] + 2 Plastoquinone-9 [chloroplast] + 0.00847227 prot_G00024 [chloroplast] + 0.00585607 prot_G00137 [chloroplast] + 0.00852701 prot_G00232 [chloroplast] + 0.0043989 prot_G00284 [chloroplast] + 0.00411388 prot_G00503 [chloroplast] + 0.00354605 prot_G00579 [chloroplast] + 0.00334461 prot_G00816 [chloroplast] + 0.00721216 prot_G01079 [chloroplast] + 0.0106338 prot_G01365 [chloroplast] + 0.0170967 prot_G01639 [chloroplast] + 0.0033811 prot_G01664 [chloroplast] + 0.0118793 prot_G01726 [chloroplast] + 0.014829 prot_G01779 [chloroplast] + 0.0144323 prot_P56761 [chloroplast] + 0.00342562 prot_P56779 [chloroplast] + 0.00150243 prot_P56781 [chloroplast] + 0.0025454 prot_P56782 [chloroplast] + 0.00239724 prot_P56790 [chloroplast] + 0.00163125 prot_P60129 [chloroplast] + 0.00139477 prot_P61839 [chloroplast] + 0.00161446 prot_P62095 [chloroplast] + 0.00152104 prot_P62100 [chloroplast] + 0.00138054 prot_P62109 [chloroplast] + 0.00172321 prot_P62113 [chloroplast] => O2, oxygen [chloroplast] + 4 H+, proton [thylakoidLumen] + 2 Plastoquinol-9 [chloroplast] | several | 1.10.3.9 | ATTanz_1_CG10040 and ATTanz_1_CG10430 and ATTanz_1_CG10930 and ATTanz_1_CG11260 and ATTanz_1_1G15490 and ATTanz_1_1G42390 and ATTanz_1_1G59910 and ATTanz_1_1G70640 and ATTanz_1_2G14190 and ATTanz_1_2G29960 and ATTanz_1_3G30260 and ATTanz_1_4G28350 and ATTanz_1_5G66040 and AtCg00070 and AtCg00080 and AtCg00220 and AtCg00270 and AtCg00300 and AtCg00550 and AtCg00560 and AtCg00570 and AtCg00580 and AtCg00690 and AtCg00700 | -
photosystem II | 2 H2O, water [chloroplast] + 4 H+, proton [chloroplast] + 4 Photon [chloroplast] + 2 Plastoquinone-9 [chloroplast] + 0.00847227 prot_G00024 [chloroplast] + 0.00585607 prot_G00137 [chloroplast] + 0.00852701 prot_G00232 [chloroplast] + 0.0043989 prot_G00284 [chloroplast] + 0.00411388 prot_G00503 [chloroplast] + 0.00354605 prot_G00579 [chloroplast] + 0.00334461 prot_G00816 [chloroplast] + 0.00721216 prot_G01079 [chloroplast] + 0.0106338 prot_G01365 [chloroplast] + 0.0162694 prot_G01576 [chloroplast] + 0.0033811 prot_G01722 [chloroplast] + 0.0118793 prot_G01726 [chloroplast] + 0.014829 prot_G01779 [chloroplast] + 0.0144323 prot_P56761 [chloroplast] + 0.00342562 prot_P56779 [chloroplast] + 0.00150243 prot_P56781 [chloroplast] + 0.0025454 prot_P56782 [chloroplast] + 0.00239724 prot_P56790 [chloroplast] + 0.00163125 prot_P60129 [chloroplast] + 0.00139477 prot_P61839 [chloroplast] + 0.00161446 prot_P62095 [chloroplast] + 0.00152104 prot_P62100 [chloroplast] + 0.00138054 prot_P62109 [chloroplast] + 0.00172321 prot_P62113 [chloroplast] => O2, oxygen [chloroplast] + 4 H+, proton [thylakoidLumen] + 2 Plastoquinol-9 [chloroplast] | several | 1.10.3.9 | ATTanz_1_CG10040 and ATTanz_1_CG10430 and ATTanz_1_CG10730 and ATTanz_1_CG11460 and ATTanz_1_1G15490 and ATTanz_1_1G42390 and ATTanz_1_1G59910 and ATTanz_1_1G70640 and ATTanz_1_2G14190 and ATTanz_1_2G29960 and ATTanz_1_3G30260 and ATTanz_1_4G28350 and ATTanz_1_5G66040 and AtCg00070 and AtCg00080 and AtCg00220 and AtCg00270 and AtCg00300 and AtCg00550 and AtCg00560 and AtCg00570 and AtCg00580 and AtCg00690 and AtCg00700 | -
photosystem II | 2 H2O, water [chloroplast] + 4 H+, proton [chloroplast] + 4 Photon [chloroplast] + 2 Plastoquinone-9 [chloroplast] + 0.00847227 prot_G00024 [chloroplast] + 0.00585607 prot_G00137 [chloroplast] + 0.00852701 prot_G00232 [chloroplast] + 0.0043989 prot_G00284 [chloroplast] + 0.00411388 prot_G00503 [chloroplast] + 0.00354605 prot_G00579 [chloroplast] + 0.00334461 prot_G00816 [chloroplast] + 0.00721216 prot_G01079 [chloroplast] + 0.0106338 prot_G01365 [chloroplast] + 0.0033811 prot_G01568 [chloroplast] + 0.0170967 prot_G01639 [chloroplast] + 0.0266649 prot_G01696 [chloroplast] + 0.0118793 prot_G01706 [chloroplast] + 0.0144323 prot_P56761 [chloroplast] + 0.00342562 prot_P56779 [chloroplast] + 0.00150243 prot_P56781 [chloroplast] + 0.0025454 prot_P56782 [chloroplast] + 0.00239724 prot_P56790 [chloroplast] + 0.00163125 prot_P60129 [chloroplast] + 0.00139477 prot_P61839 [chloroplast] + 0.00161446 prot_P62095 [chloroplast] + 0.00152104 prot_P62100 [chloroplast] + 0.00138054 prot_P62109 [chloroplast] + 0.00172321 prot_P62113 [chloroplast] => O2, oxygen [chloroplast] + 4 H+, proton [thylakoidLumen] + 2 Plastoquinol-9 [chloroplast] | several | 1.10.3.9 | ATTanz_1_CG10190 and ATTanz_1_CG10590 and ATTanz_1_CG10930 and ATTanz_1_CG10940 and ATTanz_1_1G15490 and ATTanz_1_1G42390 and ATTanz_1_1G59910 and ATTanz_1_1G70640 and ATTanz_1_2G14190 and ATTanz_1_2G29960 and ATTanz_1_3G30260 and ATTanz_1_4G28350 and ATTanz_1_5G66040 and AtCg00070 and AtCg00080 and AtCg00220 and AtCg00270 and AtCg00300 and AtCg00550 and AtCg00560 and AtCg00570 and AtCg00580 and AtCg00690 and AtCg00700 | -
photosystem II | 2 H2O, water [chloroplast] + 4 H+, proton [chloroplast] + 4 Photon [chloroplast] + 2 Plastoquinone-9 [chloroplast] + 0.00847227 prot_G00024 [chloroplast] + 0.00585607 prot_G00137 [chloroplast] + 0.00852701 prot_G00232 [chloroplast] + 0.0043989 prot_G00284 [chloroplast] + 0.00411388 prot_G00503 [chloroplast] + 0.00354605 prot_G00579 [chloroplast] + 0.00334461 prot_G00816 [chloroplast] + 0.00721216 prot_G01079 [chloroplast] + 0.0106338 prot_G01365 [chloroplast] + 0.0170967 prot_G01601 [chloroplast] + 0.0033811 prot_G01636 [chloroplast] + 0.0266649 prot_G01698 [chloroplast] + 0.0118793 prot_G01726 [chloroplast] + 0.0144323 prot_P56761 [chloroplast] + 0.00342562 prot_P56779 [chloroplast] + 0.00150243 prot_P56781 [chloroplast] + 0.0025454 prot_P56782 [chloroplast] + 0.00239724 prot_P56790 [chloroplast] + 0.00163125 prot_P60129 [chloroplast] + 0.00139477 prot_P61839 [chloroplast] + 0.00161446 prot_P62095 [chloroplast] + 0.00152104 prot_P62100 [chloroplast] + 0.00138054 prot_P62109 [chloroplast] + 0.00172321 prot_P62113 [chloroplast] => O2, oxygen [chloroplast] + 4 H+, proton [thylakoidLumen] + 2 Plastoquinol-9 [chloroplast] | several | 1.10.3.9 | ATTanz_1_CG10040 and ATTanz_1_CG10540 and ATTanz_1_CG11030 and ATTanz_1_CG11040 and ATTanz_1_1G15490 and ATTanz_1_1G42390 and ATTanz_1_1G59910 and ATTanz_1_1G70640 and ATTanz_1_2G14190 and ATTanz_1_2G29960 and ATTanz_1_3G30260 and ATTanz_1_4G28350 and ATTanz_1_5G66040 and AtCg00070 and AtCg00080 and AtCg00220 and AtCg00270 and AtCg00300 and AtCg00550 and AtCg00560 and AtCg00570 and AtCg00580 and AtCg00690 and AtCg00700 | -
photosystem II | 2 H2O, water [chloroplast] + 4 H+, proton [chloroplast] + 4 Photon [chloroplast] + 2 Plastoquinone-9 [chloroplast] + 0.00847227 prot_G00024 [chloroplast] + 0.00585607 prot_G00137 [chloroplast] + 0.00852701 prot_G00232 [chloroplast] + 0.0043989 prot_G00284 [chloroplast] + 0.00411388 prot_G00503 [chloroplast] + 0.00354605 prot_G00579 [chloroplast] + 0.00334461 prot_G00816 [chloroplast] + 0.00721216 prot_G01079 [chloroplast] + 0.0106338 prot_G01365 [chloroplast] + 0.0118793 prot_G01575 [chloroplast] + 0.0162694 prot_G01576 [chloroplast] + 0.0033811 prot_G01664 [chloroplast] + 0.0266649 prot_G01698 [chloroplast] + 0.0144323 prot_P56761 [chloroplast] + 0.00342562 prot_P56779 [chloroplast] + 0.00150243 prot_P56781 [chloroplast] + 0.0025454 prot_P56782 [chloroplast] + 0.00239724 prot_P56790 [chloroplast] + 0.00163125 prot_P60129 [chloroplast] + 0.00139477 prot_P61839 [chloroplast] + 0.00161446 prot_P62095 [chloroplast] + 0.00152104 prot_P62100 [chloroplast] + 0.00138054 prot_P62109 [chloroplast] + 0.00172321 prot_P62113 [chloroplast] => O2, oxygen [chloroplast] + 4 H+, proton [thylakoidLumen] + 2 Plastoquinol-9 [chloroplast] | several | 1.10.3.9 | ATTanz_1_CG10110 and ATTanz_1_CG10540 and ATTanz_1_CG10730 and ATTanz_1_CG11260 and ATTanz_1_1G15490 and ATTanz_1_1G42390 and ATTanz_1_1G59910 and ATTanz_1_1G70640 and ATTanz_1_2G14190 and ATTanz_1_2G29960 and ATTanz_1_3G30260 and ATTanz_1_4G28350 and ATTanz_1_5G66040 and AtCg00070 and AtCg00080 and AtCg00220 and AtCg00270 and AtCg00300 and AtCg00550 and AtCg00560 and AtCg00570 and AtCg00580 and AtCg00690 and AtCg00700 | -
photosystem II | 2 H2O, water [chloroplast] + 4 H+, proton [chloroplast] + 4 Photon [chloroplast] + 2 Plastoquinone-9 [chloroplast] + 0.00847227 prot_G00024 [chloroplast] + 0.00585607 prot_G00137 [chloroplast] + 0.00852701 prot_G00232 [chloroplast] + 0.0043989 prot_G00284 [chloroplast] + 0.00411388 prot_G00503 [chloroplast] + 0.00354605 prot_G00579 [chloroplast] + 0.00334461 prot_G00816 [chloroplast] + 0.00721216 prot_G01079 [chloroplast] + 0.0106338 prot_G01365 [chloroplast] + 0.0266649 prot_G01698 [chloroplast] + 0.0170967 prot_G01717 [chloroplast] + 0.0033811 prot_G01740 [chloroplast] + 0.0118793 prot_G01761 [chloroplast] + 0.0144323 prot_P56761 [chloroplast] + 0.00342562 prot_P56779 [chloroplast] + 0.00150243 prot_P56781 [chloroplast] + 0.0025454 prot_P56782 [chloroplast] + 0.00239724 prot_P56790 [chloroplast] + 0.00163125 prot_P60129 [chloroplast] + 0.00139477 prot_P61839 [chloroplast] + 0.00161446 prot_P62095 [chloroplast] + 0.00152104 prot_P62100 [chloroplast] + 0.00138054 prot_P62109 [chloroplast] + 0.00172321 prot_P62113 [chloroplast] => O2, oxygen [chloroplast] + 4 H+, proton [thylakoidLumen] + 2 Plastoquinol-9 [chloroplast] | several | 1.10.3.9 | ATTanz_1_CG10540 and ATTanz_1_CG11150 and ATTanz_1_CG11160 and ATTanz_1_CG12230 and ATTanz_1_1G15490 and ATTanz_1_1G42390 and ATTanz_1_1G59910 and ATTanz_1_1G70640 and ATTanz_1_2G14190 and ATTanz_1_2G29960 and ATTanz_1_3G30260 and ATTanz_1_4G28350 and ATTanz_1_5G66040 and AtCg00070 and AtCg00080 and AtCg00220 and AtCg00270 and AtCg00300 and AtCg00550 and AtCg00560 and AtCg00570 and AtCg00580 and AtCg00690 and AtCg00700 | -
photosystem II | 2 H2O, water [chloroplast] + 4 H+, proton [chloroplast] + 4 Photon [chloroplast] + 2 Plastoquinone-9 [chloroplast] + 0.00847227 prot_G00024 [chloroplast] + 0.00585607 prot_G00137 [chloroplast] + 0.00852701 prot_G00232 [chloroplast] + 0.0043989 prot_G00284 [chloroplast] + 0.00411388 prot_G00503 [chloroplast] + 0.00354605 prot_G00579 [chloroplast] + 0.00334461 prot_G00816 [chloroplast] + 0.00721216 prot_G01079 [chloroplast] + 0.0106338 prot_G01365 [chloroplast] + 0.0162694 prot_G01576 [chloroplast] + 0.0106965 prot_G01588 [chloroplast] + 0.0266649 prot_G01619 [chloroplast] + 0.0033811 prot_G01636 [chloroplast] + 0.0144323 prot_P56761 [chloroplast] + 0.00342562 prot_P56779 [chloroplast] + 0.00150243 prot_P56781 [chloroplast] + 0.0025454 prot_P56782 [chloroplast] + 0.00239724 prot_P56790 [chloroplast] + 0.00163125 prot_P60129 [chloroplast] + 0.00139477 prot_P61839 [chloroplast] + 0.00161446 prot_P62095 [chloroplast] + 0.00152104 prot_P62100 [chloroplast] + 0.00138054 prot_P62109 [chloroplast] + 0.00172321 prot_P62113 [chloroplast] => O2, oxygen [chloroplast] + 4 H+, proton [thylakoidLumen] + 2 Plastoquinol-9 [chloroplast] | several | 1.10.3.9 | ATTanz_1_CG10360 and ATTanz_1_CG10500 and ATTanz_1_CG10730 and ATTanz_1_CG11040 and ATTanz_1_1G15490 and ATTanz_1_1G42390 and ATTanz_1_1G59910 and ATTanz_1_1G70640 and ATTanz_1_2G14190 and ATTanz_1_2G29960 and ATTanz_1_3G30260 and ATTanz_1_4G28350 and ATTanz_1_5G66040 and AtCg00070 and AtCg00080 and AtCg00220 and AtCg00270 and AtCg00300 and AtCg00550 and AtCg00560 and AtCg00570 and AtCg00580 and AtCg00690 and AtCg00700 | -
photosystem II | 2 H2O, water [chloroplast] + 4 H+, proton [chloroplast] + 4 Photon [chloroplast] + 2 Plastoquinone-9 [chloroplast] + 0.00847227 prot_G00024 [chloroplast] + 0.00585607 prot_G00137 [chloroplast] + 0.00852701 prot_G00232 [chloroplast] + 0.0043989 prot_G00284 [chloroplast] + 0.00411388 prot_G00503 [chloroplast] + 0.00354605 prot_G00579 [chloroplast] + 0.00334461 prot_G00816 [chloroplast] + 0.00721216 prot_G01079 [chloroplast] + 0.0106338 prot_G01365 [chloroplast] + 0.0033811 prot_G01568 [chloroplast] + 0.0118793 prot_G01575 [chloroplast] + 0.0170967 prot_G01717 [chloroplast] + 0.014829 prot_G01779 [chloroplast] + 0.0144323 prot_P56761 [chloroplast] + 0.00342562 prot_P56779 [chloroplast] + 0.00150243 prot_P56781 [chloroplast] + 0.0025454 prot_P56782 [chloroplast] + 0.00239724 prot_P56790 [chloroplast] + 0.00163125 prot_P60129 [chloroplast] + 0.00139477 prot_P61839 [chloroplast] + 0.00161446 prot_P62095 [chloroplast] + 0.00152104 prot_P62100 [chloroplast] + 0.00138054 prot_P62109 [chloroplast] + 0.00172321 prot_P62113 [chloroplast] => O2, oxygen [chloroplast] + 4 H+, proton [thylakoidLumen] + 2 Plastoquinol-9 [chloroplast] | several | 1.10.3.9 | ATTanz_1_CG10110 and ATTanz_1_CG10430 and ATTanz_1_CG10940 and ATTanz_1_CG11150 and ATTanz_1_1G15490 and ATTanz_1_1G42390 and ATTanz_1_1G59910 and ATTanz_1_1G70640 and ATTanz_1_2G14190 and ATTanz_1_2G29960 and ATTanz_1_3G30260 and ATTanz_1_4G28350 and ATTanz_1_5G66040 and AtCg00070 and AtCg00080 and AtCg00220 and AtCg00270 and AtCg00300 and AtCg00550 and AtCg00560 and AtCg00570 and AtCg00580 and AtCg00690 and AtCg00700 | -
photosystem II | 2 H2O, water [chloroplast] + 4 H+, proton [chloroplast] + 4 Photon [chloroplast] + 2 Plastoquinone-9 [chloroplast] + 0.00847227 prot_G00024 [chloroplast] + 0.00585607 prot_G00137 [chloroplast] + 0.00852701 prot_G00232 [chloroplast] + 0.0043989 prot_G00284 [chloroplast] + 0.00411388 prot_G00503 [chloroplast] + 0.00354605 prot_G00579 [chloroplast] + 0.00334461 prot_G00816 [chloroplast] + 0.00721216 prot_G01079 [chloroplast] + 0.0106338 prot_G01365 [chloroplast] + 0.0118793 prot_G01575 [chloroplast] + 0.0170967 prot_G01639 [chloroplast] + 0.0033811 prot_G01740 [chloroplast] + 0.014829 prot_G01779 [chloroplast] + 0.0144323 prot_P56761 [chloroplast] + 0.00342562 prot_P56779 [chloroplast] + 0.00150243 prot_P56781 [chloroplast] + 0.0025454 prot_P56782 [chloroplast] + 0.00239724 prot_P56790 [chloroplast] + 0.00163125 prot_P60129 [chloroplast] + 0.00139477 prot_P61839 [chloroplast] + 0.00161446 prot_P62095 [chloroplast] + 0.00152104 prot_P62100 [chloroplast] + 0.00138054 prot_P62109 [chloroplast] + 0.00172321 prot_P62113 [chloroplast] => O2, oxygen [chloroplast] + 4 H+, proton [thylakoidLumen] + 2 Plastoquinol-9 [chloroplast] | several | 1.10.3.9 | ATTanz_1_CG10110 and ATTanz_1_CG10430 and ATTanz_1_CG10930 and ATTanz_1_CG11160 and ATTanz_1_1G15490 and ATTanz_1_1G42390 and ATTanz_1_1G59910 and ATTanz_1_1G70640 and ATTanz_1_2G14190 and ATTanz_1_2G29960 and ATTanz_1_3G30260 and ATTanz_1_4G28350 and ATTanz_1_5G66040 and AtCg00070 and AtCg00080 and AtCg00220 and AtCg00270 and AtCg00300 and AtCg00550 and AtCg00560 and AtCg00570 and AtCg00580 and AtCg00690 and AtCg00700 | -
photosystem II | 2 H2O, water [chloroplast] + 4 H+, proton [chloroplast] + 4 Photon [chloroplast] + 2 Plastoquinone-9 [chloroplast] + 0.00847227 prot_G00024 [chloroplast] + 0.00585607 prot_G00137 [chloroplast] + 0.00852701 prot_G00232 [chloroplast] + 0.0043989 prot_G00284 [chloroplast] + 0.00411388 prot_G00503 [chloroplast] + 0.00354605 prot_G00579 [chloroplast] + 0.00334461 prot_G00816 [chloroplast] + 0.00721216 prot_G01079 [chloroplast] + 0.0106338 prot_G01365 [chloroplast] + 0.0118793 prot_G01575 [chloroplast] + 0.0162694 prot_G01576 [chloroplast] + 0.0033811 prot_G01765 [chloroplast] + 0.014829 prot_G01779 [chloroplast] + 0.0144323 prot_P56761 [chloroplast] + 0.00342562 prot_P56779 [chloroplast] + 0.00150243 prot_P56781 [chloroplast] + 0.0025454 prot_P56782 [chloroplast] + 0.00239724 prot_P56790 [chloroplast] + 0.00163125 prot_P60129 [chloroplast] + 0.00139477 prot_P61839 [chloroplast] + 0.00161446 prot_P62095 [chloroplast] + 0.00152104 prot_P62100 [chloroplast] + 0.00138054 prot_P62109 [chloroplast] + 0.00172321 prot_P62113 [chloroplast] => O2, oxygen [chloroplast] + 4 H+, proton [thylakoidLumen] + 2 Plastoquinol-9 [chloroplast] | several | 1.10.3.9 | ATTanz_1_CG10110 and ATTanz_1_CG10430 and ATTanz_1_CG10730 and ATTanz_1_CG11360 and ATTanz_1_1G15490 and ATTanz_1_1G42390 and ATTanz_1_1G59910 and ATTanz_1_1G70640 and ATTanz_1_2G14190 and ATTanz_1_2G29960 and ATTanz_1_3G30260 and ATTanz_1_4G28350 and ATTanz_1_5G66040 and AtCg00070 and AtCg00080 and AtCg00220 and AtCg00270 and AtCg00300 and AtCg00550 and AtCg00560 and AtCg00570 and AtCg00580 and AtCg00690 and AtCg00700 | -
photosystem II | 2 H2O, water [chloroplast] + 4 H+, proton [chloroplast] + 4 Photon [chloroplast] + 2 Plastoquinone-9 [chloroplast] + 0.00847227 prot_G00024 [chloroplast] + 0.00585607 prot_G00137 [chloroplast] + 0.00852701 prot_G00232 [chloroplast] + 0.0043989 prot_G00284 [chloroplast] + 0.00411388 prot_G00503 [chloroplast] + 0.00354605 prot_G00579 [chloroplast] + 0.00334461 prot_G00816 [chloroplast] + 0.00721216 prot_G01079 [chloroplast] + 0.0106338 prot_G01365 [chloroplast] + 0.0033811 prot_G01568 [chloroplast] + 0.0266649 prot_G01619 [chloroplast] + 0.0170967 prot_G01717 [chloroplast] + 0.0118793 prot_G01726 [chloroplast] + 0.0144323 prot_P56761 [chloroplast] + 0.00342562 prot_P56779 [chloroplast] + 0.00150243 prot_P56781 [chloroplast] + 0.0025454 prot_P56782 [chloroplast] + 0.00239724 prot_P56790 [chloroplast] + 0.00163125 prot_P60129 [chloroplast] + 0.00139477 prot_P61839 [chloroplast] + 0.00161446 prot_P62095 [chloroplast] + 0.00152104 prot_P62100 [chloroplast] + 0.00138054 prot_P62109 [chloroplast] + 0.00172321 prot_P62113 [chloroplast] => O2, oxygen [chloroplast] + 4 H+, proton [thylakoidLumen] + 2 Plastoquinol-9 [chloroplast] | several | 1.10.3.9 | ATTanz_1_CG10040 and ATTanz_1_CG10500 and ATTanz_1_CG10940 and ATTanz_1_CG11150 and ATTanz_1_1G15490 and ATTanz_1_1G42390 and ATTanz_1_1G59910 and ATTanz_1_1G70640 and ATTanz_1_2G14190 and ATTanz_1_2G29960 and ATTanz_1_3G30260 and ATTanz_1_4G28350 and ATTanz_1_5G66040 and AtCg00070 and AtCg00080 and AtCg00220 and AtCg00270 and AtCg00300 and AtCg00550 and AtCg00560 and AtCg00570 and AtCg00580 and AtCg00690 and AtCg00700 | -
photosystem II | 2 H2O, water [chloroplast] + 4 H+, proton [chloroplast] + 4 Photon [chloroplast] + 2 Plastoquinone-9 [chloroplast] + 0.00847227 prot_G00024 [chloroplast] + 0.00585607 prot_G00137 [chloroplast] + 0.00852701 prot_G00232 [chloroplast] + 0.0043989 prot_G00284 [chloroplast] + 0.00411388 prot_G00503 [chloroplast] + 0.00354605 prot_G00579 [chloroplast] + 0.00334461 prot_G00816 [chloroplast] + 0.00721216 prot_G01079 [chloroplast] + 0.0106338 prot_G01365 [chloroplast] + 0.0266649 prot_G01619 [chloroplast] + 0.0170967 prot_G01639 [chloroplast] + 0.0118793 prot_G01726 [chloroplast] + 0.0033811 prot_G01740 [chloroplast] + 0.0144323 prot_P56761 [chloroplast] + 0.00342562 prot_P56779 [chloroplast] + 0.00150243 prot_P56781 [chloroplast] + 0.0025454 prot_P56782 [chloroplast] + 0.00239724 prot_P56790 [chloroplast] + 0.00163125 prot_P60129 [chloroplast] + 0.00139477 prot_P61839 [chloroplast] + 0.00161446 prot_P62095 [chloroplast] + 0.00152104 prot_P62100 [chloroplast] + 0.00138054 prot_P62109 [chloroplast] + 0.00172321 prot_P62113 [chloroplast] => O2, oxygen [chloroplast] + 4 H+, proton [thylakoidLumen] + 2 Plastoquinol-9 [chloroplast] | several | 1.10.3.9 | ATTanz_1_CG10040 and ATTanz_1_CG10500 and ATTanz_1_CG10930 and ATTanz_1_CG11160 and ATTanz_1_1G15490 and ATTanz_1_1G42390 and ATTanz_1_1G59910 and ATTanz_1_1G70640 and ATTanz_1_2G14190 and ATTanz_1_2G29960 and ATTanz_1_3G30260 and ATTanz_1_4G28350 and ATTanz_1_5G66040 and AtCg00070 and AtCg00080 and AtCg00220 and AtCg00270 and AtCg00300 and AtCg00550 and AtCg00560 and AtCg00570 and AtCg00580 and AtCg00690 and AtCg00700 | -
photosystem II | 2 H2O, water [chloroplast] + 4 H+, proton [chloroplast] + 4 Photon [chloroplast] + 2 Plastoquinone-9 [chloroplast] + 0.00847227 prot_G00024 [chloroplast] + 0.00585607 prot_G00137 [chloroplast] + 0.00852701 prot_G00232 [chloroplast] + 0.0043989 prot_G00284 [chloroplast] + 0.00411388 prot_G00503 [chloroplast] + 0.00354605 prot_G00579 [chloroplast] + 0.00334461 prot_G00816 [chloroplast] + 0.00721216 prot_G01079 [chloroplast] + 0.0106338 prot_G01365 [chloroplast] + 0.0162694 prot_G01576 [chloroplast] + 0.0266649 prot_G01619 [chloroplast] + 0.0118793 prot_G01726 [chloroplast] + 0.0033811 prot_G01765 [chloroplast] + 0.0144323 prot_P56761 [chloroplast] + 0.00342562 prot_P56779 [chloroplast] + 0.00150243 prot_P56781 [chloroplast] + 0.0025454 prot_P56782 [chloroplast] + 0.00239724 prot_P56790 [chloroplast] + 0.00163125 prot_P60129 [chloroplast] + 0.00139477 prot_P61839 [chloroplast] + 0.00161446 prot_P62095 [chloroplast] + 0.00152104 prot_P62100 [chloroplast] + 0.00138054 prot_P62109 [chloroplast] + 0.00172321 prot_P62113 [chloroplast] => O2, oxygen [chloroplast] + 4 H+, proton [thylakoidLumen] + 2 Plastoquinol-9 [chloroplast] | several | 1.10.3.9 | ATTanz_1_CG10040 and ATTanz_1_CG10500 and ATTanz_1_CG10730 and ATTanz_1_CG11360 and ATTanz_1_1G15490 and ATTanz_1_1G42390 and ATTanz_1_1G59910 and ATTanz_1_1G70640 and ATTanz_1_2G14190 and ATTanz_1_2G29960 and ATTanz_1_3G30260 and ATTanz_1_4G28350 and ATTanz_1_5G66040 and AtCg00070 and AtCg00080 and AtCg00220 and AtCg00270 and AtCg00300 and AtCg00550 and AtCg00560 and AtCg00570 and AtCg00580 and AtCg00690 and AtCg00700 | -
photosystem II | 2 H2O, water [chloroplast] + 4 H+, proton [chloroplast] + 4 Photon [chloroplast] + 2 Plastoquinone-9 [chloroplast] + 0.00847227 prot_G00024 [chloroplast] + 0.00585607 prot_G00137 [chloroplast] + 0.00852701 prot_G00232 [chloroplast] + 0.0043989 prot_G00284 [chloroplast] + 0.00411388 prot_G00503 [chloroplast] + 0.00354605 prot_G00579 [chloroplast] + 0.00334461 prot_G00816 [chloroplast] + 0.00721216 prot_G01079 [chloroplast] + 0.0106338 prot_G01365 [chloroplast] + 0.0033811 prot_G01568 [chloroplast] + 0.0162694 prot_G01576 [chloroplast] + 0.0106965 prot_G01588 [chloroplast] + 0.0266649 prot_G01696 [chloroplast] + 0.0144323 prot_P56761 [chloroplast] + 0.00342562 prot_P56779 [chloroplast] + 0.00150243 prot_P56781 [chloroplast] + 0.0025454 prot_P56782 [chloroplast] + 0.00239724 prot_P56790 [chloroplast] + 0.00163125 prot_P60129 [chloroplast] + 0.00139477 prot_P61839 [chloroplast] + 0.00161446 prot_P62095 [chloroplast] + 0.00152104 prot_P62100 [chloroplast] + 0.00138054 prot_P62109 [chloroplast] + 0.00172321 prot_P62113 [chloroplast] => O2, oxygen [chloroplast] + 4 H+, proton [thylakoidLumen] + 2 Plastoquinol-9 [chloroplast] | several | 1.10.3.9 | ATTanz_1_CG10360 and ATTanz_1_CG10590 and ATTanz_1_CG10730 and ATTanz_1_CG10940 and ATTanz_1_1G15490 and ATTanz_1_1G42390 and ATTanz_1_1G59910 and ATTanz_1_1G70640 and ATTanz_1_2G14190 and ATTanz_1_2G29960 and ATTanz_1_3G30260 and ATTanz_1_4G28350 and ATTanz_1_5G66040 and AtCg00070 and AtCg00080 and AtCg00220 and AtCg00270 and AtCg00300 and AtCg00550 and AtCg00560 and AtCg00570 and AtCg00580 and AtCg00690 and AtCg00700 | -
photosystem II | 2 H2O, water [chloroplast] + 4 H+, proton [chloroplast] + 4 Photon [chloroplast] + 2 Plastoquinone-9 [chloroplast] + 0.00847227 prot_G00024 [chloroplast] + 0.00585607 prot_G00137 [chloroplast] + 0.00852701 prot_G00232 [chloroplast] + 0.0043989 prot_G00284 [chloroplast] + 0.00411388 prot_G00503 [chloroplast] + 0.00354605 prot_G00579 [chloroplast] + 0.00334461 prot_G00816 [chloroplast] + 0.00721216 prot_G01079 [chloroplast] + 0.0106338 prot_G01365 [chloroplast] + 0.0162694 prot_G01576 [chloroplast] + 0.0118793 prot_G01589 [chloroplast] + 0.0033811 prot_G01740 [chloroplast] + 0.014829 prot_G01779 [chloroplast] + 0.0144323 prot_P56761 [chloroplast] + 0.00342562 prot_P56779 [chloroplast] + 0.00150243 prot_P56781 [chloroplast] + 0.0025454 prot_P56782 [chloroplast] + 0.00239724 prot_P56790 [chloroplast] + 0.00163125 prot_P60129 [chloroplast] + 0.00139477 prot_P61839 [chloroplast] + 0.00161446 prot_P62095 [chloroplast] + 0.00152104 prot_P62100 [chloroplast] + 0.00138054 prot_P62109 [chloroplast] + 0.00172321 prot_P62113 [chloroplast] => O2, oxygen [chloroplast] + 4 H+, proton [thylakoidLumen] + 2 Plastoquinol-9 [chloroplast] | several | 1.10.3.9 | ATTanz_1_CG10300 and ATTanz_1_CG10430 and ATTanz_1_CG10730 and ATTanz_1_CG11160 and ATTanz_1_1G15490 and ATTanz_1_1G42390 and ATTanz_1_1G59910 and ATTanz_1_1G70640 and ATTanz_1_2G14190 and ATTanz_1_2G29960 and ATTanz_1_3G30260 and ATTanz_1_4G28350 and ATTanz_1_5G66040 and AtCg00070 and AtCg00080 and AtCg00220 and AtCg00270 and AtCg00300 and AtCg00550 and AtCg00560 and AtCg00570 and AtCg00580 and AtCg00690 and AtCg00700 | -
photosystem II | 2 H2O, water [chloroplast] + 4 H+, proton [chloroplast] + 4 Photon [chloroplast] + 2 Plastoquinone-9 [chloroplast] + 0.00847227 prot_G00024 [chloroplast] + 0.00585607 prot_G00137 [chloroplast] + 0.00852701 prot_G00232 [chloroplast] + 0.0043989 prot_G00284 [chloroplast] + 0.00411388 prot_G00503 [chloroplast] + 0.00354605 prot_G00579 [chloroplast] + 0.00334461 prot_G00816 [chloroplast] + 0.00721216 prot_G01079 [chloroplast] + 0.0106338 prot_G01365 [chloroplast] + 0.0162694 prot_G01576 [chloroplast] + 0.0266649 prot_G01698 [chloroplast] + 0.0118793 prot_G01706 [chloroplast] + 0.0033811 prot_G01740 [chloroplast] + 0.0144323 prot_P56761 [chloroplast] + 0.00342562 prot_P56779 [chloroplast] + 0.00150243 prot_P56781 [chloroplast] + 0.0025454 prot_P56782 [chloroplast] + 0.00239724 prot_P56790 [chloroplast] + 0.00163125 prot_P60129 [chloroplast] + 0.00139477 prot_P61839 [chloroplast] + 0.00161446 prot_P62095 [chloroplast] + 0.00152104 prot_P62100 [chloroplast] + 0.00138054 prot_P62109 [chloroplast] + 0.00172321 prot_P62113 [chloroplast] => O2, oxygen [chloroplast] + 4 H+, proton [thylakoidLumen] + 2 Plastoquinol-9 [chloroplast] | several | 1.10.3.9 | ATTanz_1_CG10190 and ATTanz_1_CG10540 and ATTanz_1_CG10730 and ATTanz_1_CG11160 and ATTanz_1_1G15490 and ATTanz_1_1G42390 and ATTanz_1_1G59910 and ATTanz_1_1G70640 and ATTanz_1_2G14190 and ATTanz_1_2G29960 and ATTanz_1_3G30260 and ATTanz_1_4G28350 and ATTanz_1_5G66040 and AtCg00070 and AtCg00080 and AtCg00220 and AtCg00270 and AtCg00300 and AtCg00550 and AtCg00560 and AtCg00570 and AtCg00580 and AtCg00690 and AtCg00700 | -
photosystem II | 2 H2O, water [chloroplast] + 4 H+, proton [chloroplast] + 4 Photon [chloroplast] + 2 Plastoquinone-9 [chloroplast] + 0.00847227 prot_G00024 [chloroplast] + 0.00585607 prot_G00137 [chloroplast] + 0.00852701 prot_G00232 [chloroplast] + 0.0043989 prot_G00284 [chloroplast] + 0.00411388 prot_G00503 [chloroplast] + 0.00354605 prot_G00579 [chloroplast] + 0.00334461 prot_G00816 [chloroplast] + 0.00721216 prot_G01079 [chloroplast] + 0.0106338 prot_G01365 [chloroplast] + 0.0162694 prot_G01576 [chloroplast] + 0.0033811 prot_G01684 [chloroplast] + 0.0266649 prot_G01698 [chloroplast] + 0.0118793 prot_G01761 [chloroplast] + 0.0144323 prot_P56761 [chloroplast] + 0.00342562 prot_P56779 [chloroplast] + 0.00150243 prot_P56781 [chloroplast] + 0.0025454 prot_P56782 [chloroplast] + 0.00239724 prot_P56790 [chloroplast] + 0.00163125 prot_P60129 [chloroplast] + 0.00139477 prot_P61839 [chloroplast] + 0.00161446 prot_P62095 [chloroplast] + 0.00152104 prot_P62100 [chloroplast] + 0.00138054 prot_P62109 [chloroplast] + 0.00172321 prot_P62113 [chloroplast] => O2, oxygen [chloroplast] + 4 H+, proton [thylakoidLumen] + 2 Plastoquinol-9 [chloroplast] | several | 1.10.3.9 | ATTanz_1_CG10540 and ATTanz_1_CG10730 and ATTanz_1_CG11570 and ATTanz_1_CG12230 and ATTanz_1_1G15490 and ATTanz_1_1G42390 and ATTanz_1_1G59910 and ATTanz_1_1G70640 and ATTanz_1_2G14190 and ATTanz_1_2G29960 and ATTanz_1_3G30260 and ATTanz_1_4G28350 and ATTanz_1_5G66040 and AtCg00070 and AtCg00080 and AtCg00220 and AtCg00270 and AtCg00300 and AtCg00550 and AtCg00560 and AtCg00570 and AtCg00580 and AtCg00690 and AtCg00700 | -
photosystem II | 2 H2O, water [chloroplast] + 4 H+, proton [chloroplast] + 4 Photon [chloroplast] + 2 Plastoquinone-9 [chloroplast] + 0.00847227 prot_G00024 [chloroplast] + 0.00585607 prot_G00137 [chloroplast] + 0.00852701 prot_G00232 [chloroplast] + 0.0043989 prot_G00284 [chloroplast] + 0.00411388 prot_G00503 [chloroplast] + 0.00354605 prot_G00579 [chloroplast] + 0.00334461 prot_G00816 [chloroplast] + 0.00721216 prot_G01079 [chloroplast] + 0.0106338 prot_G01365 [chloroplast] + 0.0033811 prot_G01568 [chloroplast] + 0.0118793 prot_G01575 [chloroplast] + 0.0170967 prot_G01601 [chloroplast] + 0.0266649 prot_G01698 [chloroplast] + 0.0144323 prot_P56761 [chloroplast] + 0.00342562 prot_P56779 [chloroplast] + 0.00150243 prot_P56781 [chloroplast] + 0.0025454 prot_P56782 [chloroplast] + 0.00239724 prot_P56790 [chloroplast] + 0.00163125 prot_P60129 [chloroplast] + 0.00139477 prot_P61839 [chloroplast] + 0.00161446 prot_P62095 [chloroplast] + 0.00152104 prot_P62100 [chloroplast] + 0.00138054 prot_P62109 [chloroplast] + 0.00172321 prot_P62113 [chloroplast] => O2, oxygen [chloroplast] + 4 H+, proton [thylakoidLumen] + 2 Plastoquinol-9 [chloroplast] | several | 1.10.3.9 | ATTanz_1_CG10110 and ATTanz_1_CG10540 and ATTanz_1_CG10940 and ATTanz_1_CG11030 and ATTanz_1_1G15490 and ATTanz_1_1G42390 and ATTanz_1_1G59910 and ATTanz_1_1G70640 and ATTanz_1_2G14190 and ATTanz_1_2G29960 and ATTanz_1_3G30260 and ATTanz_1_4G28350 and ATTanz_1_5G66040 and AtCg00070 and AtCg00080 and AtCg00220 and AtCg00270 and AtCg00300 and AtCg00550 and AtCg00560 and AtCg00570 and AtCg00580 and AtCg00690 and AtCg00700 | -
photosystem II | 2 H2O, water [chloroplast] + 4 H+, proton [chloroplast] + 4 Photon [chloroplast] + 2 Plastoquinone-9 [chloroplast] + 0.00847227 prot_G00024 [chloroplast] + 0.00585607 prot_G00137 [chloroplast] + 0.00852701 prot_G00232 [chloroplast] + 0.0043989 prot_G00284 [chloroplast] + 0.00411388 prot_G00503 [chloroplast] + 0.00354605 prot_G00579 [chloroplast] + 0.00334461 prot_G00816 [chloroplast] + 0.00721216 prot_G01079 [chloroplast] + 0.0106338 prot_G01365 [chloroplast] + 0.0118793 prot_G01575 [chloroplast] + 0.0033811 prot_G01636 [chloroplast] + 0.0170967 prot_G01639 [chloroplast] + 0.0266649 prot_G01698 [chloroplast] + 0.0144323 prot_P56761 [chloroplast] + 0.00342562 prot_P56779 [chloroplast] + 0.00150243 prot_P56781 [chloroplast] + 0.0025454 prot_P56782 [chloroplast] + 0.00239724 prot_P56790 [chloroplast] + 0.00163125 prot_P60129 [chloroplast] + 0.00139477 prot_P61839 [chloroplast] + 0.00161446 prot_P62095 [chloroplast] + 0.00152104 prot_P62100 [chloroplast] + 0.00138054 prot_P62109 [chloroplast] + 0.00172321 prot_P62113 [chloroplast] => O2, oxygen [chloroplast] + 4 H+, proton [thylakoidLumen] + 2 Plastoquinol-9 [chloroplast] | several | 1.10.3.9 | ATTanz_1_CG10110 and ATTanz_1_CG10540 and ATTanz_1_CG10930 and ATTanz_1_CG11040 and ATTanz_1_1G15490 and ATTanz_1_1G42390 and ATTanz_1_1G59910 and ATTanz_1_1G70640 and ATTanz_1_2G14190 and ATTanz_1_2G29960 and ATTanz_1_3G30260 and ATTanz_1_4G28350 and ATTanz_1_5G66040 and AtCg00070 and AtCg00080 and AtCg00220 and AtCg00270 and AtCg00300 and AtCg00550 and AtCg00560 and AtCg00570 and AtCg00580 and AtCg00690 and AtCg00700 | -

Subsystem: Lightreactions